0349f526-7816-4a7d-9967-1f75dd9ff00a (blhansen/GEM_method_review): Glycolysis / Gluconeogenesis
Organism: an organism or community that the file does not name
15 reactions and 31 genes.
The model file names no subsystems; reactions are grouped by the subsystem or pathway that their identifiers have in BiGG, VMH, KEGG or MetaCyc, so a group may be only a fragment of its pathway.

1. catalase A, peroxisomal (ethanol), EC 1.11.1.6
   ethanol + hydrogen peroxide -> acetaldehyde + 2 H2O  (peroxisome)
   Genes: HGNC:1516

2. enolase, EC 4.2.1.11
   2-phosphonato-D-glycerate(3-) <-> H2O + phosphoenolpyruvate  (cytoplasm)
   Genes: HGNC:3350 or HGNC:3354 or HGNC:3354 or HGNC:3353

3. pyruvate kinase, EC 2.7.1.40
   ADP(3-) + H+ + phosphoenolpyruvate -> ATP(4-) + pyruvate  (cytoplasm)
   Genes: HGNC:9021 or HGNC:9020 or HGNC:9021 or HGNC:9020 or HGNC:9021

4. hexokinase (D-glucose:ATP), EC 2.7.1.1, 2.7.1.2
   ATP(4-) + D-glucopyranose -> ADP(3-) + D-glucopyranose 6-phosphate(2-) + H+  (cytoplasm)
   Genes: HGNC:23302 or HGNC:4195 or HGNC:4922 or HGNC:4923 or HGNC:4925

5. phosphoglycerate kinase, EC 2.7.2.3
   3-phosphonato-D-glycerate(3-) + ATP(4-) <-> 3-phosphonato-D-glyceroyl phosphate(4-) + ADP(3-)  (cytoplasm)
   Genes: HGNC:8896 or HGNC:8898

6. glyceraldehyde-3-phosphate dehydrogenase, EC 1.2.1.12, 1.2.1.59
   glyceraldehyde 3-phosphate(2-) + NAD(1-) + phosphate <-> 3-phosphonato-D-glyceroyl phosphate(4-) + H+ + NADH(2-)  (cytoplasm)
   Genes: HGNC:24864 or HGNC:4141

7. L-lactate dehydrogenase, EC 1.1.1.27
   (S)-lactate + NAD(1-) <-> H+ + NADH(2-) + pyruvate  (cytoplasm)
   Genes: HGNC:21481 or HGNC:28335 or HGNC:30866 or (HGNC:6535 and HGNC:6541) or HGNC:6535 or HGNC:6541 or HGNC:6544

8. glucose-6-phosphate isomerase, EC 5.3.1.9
   D-glucopyranose 6-phosphate(2-) <-> D-fructose 6-phosphate(2-)  (cytoplasm)
   Genes: HGNC:4458

9. phosphofructokinase, EC 2.7.1.11
   ATP(4-) + D-fructose 6-phosphate(2-) -> ADP(3-) + keto-D-fructose 1,6-bisphosphate + H+  (cytoplasm)
   Genes: HGNC:8878 or HGNC:8876 or (HGNC:8878 and HGNC:8876) or (HGNC:8878 and HGNC:8877) or HGNC:8877 or (HGNC:8878 and HGNC:8876) or HGNC:8876 or (HGNC:8876 and HGNC:8877) or (HGNC:8877 and HGNC:8876)

10. fructose-bisphosphate aldolase, EC 4.1.2.13
   keto-D-fructose 1,6-bisphosphate <-> glycerone phosphate(2-) + glyceraldehyde 3-phosphate(2-)  (cytoplasm)
   Genes: HGNC:414 or HGNC:417 or HGNC:418

11. triose-phosphate isomerase, EC 5.3.1.1
   glycerone phosphate(2-) <-> glyceraldehyde 3-phosphate(2-)  (cytoplasm)
   Genes: HGNC:12009

12. fructose-bisphosphatase, EC 3.1.3.11
   keto-D-fructose 1,6-bisphosphate + H2O -> D-fructose 6-phosphate(2-) + phosphate  (cytoplasm)
   Genes: HGNC:3606 or HGNC:3607

13. (S)-Lactate:NAD+ oxidoreductase Glycolysis / Gluconeogenesis / Pyruvate metabolism EC:1.1.1.27
   (S)-lactate + NAD(1-) <-> H+ + NADH(2-) + pyruvate  (peroxisome)
   Genes: HGNC:6535 or HGNC:6541

14. Glycolysis / Glyconeogenesis EC:2.7.1.1
   D-glucopyranose + ITP(3-) -> D-glucopyranose 6-phosphate(2-) + H+ + IDP(3-)  (cytoplasm)
   Genes: HGNC:4195 or HGNC:4922 or HGNC:4923 or HGNC:4925

15. Glycolysis / Glyconeogenesis EC:2.7.1.1, EC 2.7.1.2
   dATP(4-) + D-glucopyranose -> dADP(3-) + D-glucopyranose 6-phosphate(2-) + H+  (cytoplasm)
   Genes: HGNC:4195 or HGNC:4922 or HGNC:4923 or HGNC:4925

Genes: HGNC:1516, HGNC:3350, HGNC:3354, HGNC:3353, HGNC:414, HGNC:417, HGNC:418, HGNC:3606, HGNC:3607, HGNC:24864, HGNC:4141, HGNC:23302, HGNC:4195, HGNC:4922, HGNC:4923, HGNC:4925, HGNC:21481, HGNC:28335, HGNC:30866, HGNC:6535, HGNC:6541, HGNC:6544, HGNC:8878, HGNC:8876, HGNC:8877, HGNC:4458, HGNC:8896, HGNC:8898, HGNC:9021, HGNC:9020, HGNC:12009